Lactobacillus paracasei strain CAUH35 (Tjmoutinho/Lactobacillus): Pantothenate and CoA biosynthesis
Organism: Lacticaseibacillus paracasei
11 reactions and 7 genes.
The model file names no subsystems; reactions are grouped by the subsystem or pathway that their identifiers have in BiGG, VMH, KEGG or MetaCyc, so a group may be only a fragment of its pathway.

1. CoA:apo-[acyl-carrier-protein] pantetheinephosphotransferase (rxn06023_c), EC 2.7.8.-, 2.7.8.7
   CoA + apo-ACP <=> Adenosine 3-5-bisphosphate + ACP  (cytosol)
   Genes: 1597_._19_._peg_._2397

2. ATP:pantothenate 4'-phosphotransferase (rxn12510_c), EC 2.7.1.33
   ATP + PAN <=> ADP + H+ + 4-phosphopantothenate  (cytosol)
   Genes: 1597_._19_._peg_._1967 or 1597_._19_._peg_._1967

3. (R)-4'-Phosphopantothenate:L-cysteine ligase (rxn09177_c), EC 6.3.2.5
   CTP + L-Cysteine + 4-phosphopantothenate => PPi + CMP + 2 H+ + (R)-4'-Phosphopantothenoyl-L-cysteine  (cytosol)
   Genes: 1597_._19_._peg_._1604

4. ATP:pantothenate 4'-phosphotransferase (rxn03047_c), EC 2.7.1.33
   ATP + N-Pantothenoylcysteine <=> ADP + H+ + (R)-4'-Phosphopantothenoyl-L-cysteine  (cytosol)
   Genes: 1597_._19_._peg_._1967

5. N-[(R)-4'-Phosphopantothenoyl]-L-cysteine carboxy-lyase (rxn02341_c), EC 4.1.1.36
   H+ + (R)-4'-Phosphopantothenoyl-L-cysteine => CO2 + Phosphopantetheine  (cytosol)
   Genes: 1597_._19_._peg_._1604 and 1597_._19_._peg_._1604

6. ATP:pantetheine-4'-phosphate adenylyltransferase (rxn02175_c), EC 2.7.7.3
   ATP + Phosphopantetheine <=> PPi + Dephospho-CoA  (cytosol)
   Genes: 1597_._19_._peg_._1293

7. ATP:dephospho-CoA 3'-phosphotransferase (rxn00100_c), EC 2.7.1.24
   ATP + Dephospho-CoA => ADP + CoA + H+  (cytosol)
   Genes: 1597_._19_._peg_._1688

8. ATP:pantothenate 4'-phosphotransferase (rxn02128_c), EC 2.7.1.33, 2.7.1.34
   ATP + Pantetheine <=> ADP + H+ + Phosphopantetheine  (cytosol)
   Genes: 1597_._19_._peg_._1967

9. (R)-4'-Phosphopantothenate:L-cysteine ligase (rxn12512_c), EC 6.3.2.5, 6.3.2.51
   ATP + L-Cysteine + 4-phosphopantothenate => PPi + AMP + 2 H+ + (R)-4'-Phosphopantothenoyl-L-cysteine  (cytosol)
   Genes: 1597_._19_._peg_._1604

10. (R)-Pantoate:NADP+ 2-oxidoreductase (rxn01790_c), EC 1.1.1.169
   NADP + Pantoate <=> NADPH + H+ + 2-Dehydropantoate  (cytosol)
   Genes: 1597_._19_._peg_._1412 or 1597_._19_._peg_._1412

11. 5,10-Methylenetetrahydrofolate:3-methyl-2-oxobutanoate hydroxymethyltransferase (rxn00912_c), EC 2.1.2.11
   H2O + 3-Methyl-2-oxobutanoate + 5-10-Methylenetetrahydrofolate <=> Tetrahydrofolate + 2-Dehydropantoate  (cytosol)
   Genes: 1597_._19_._peg_._1729

Genes: 1597_._19_._peg_._1604, 1597_._19_._peg_._1688, 1597_._19_._peg_._1293, 1597_._19_._peg_._2397, 1597_._19_._peg_._1967, 1597_._19_._peg_._1412, 1597_._19_._peg_._1729